One subsystem of KBase model GCF_001941945.1, a genome-scale metabolic model of Roseomonas gilardii: 18 reactions and 34 genes.
The model file names no subsystems; reactions are grouped by the subsystem or pathway that their identifiers have in BiGG, VMH, KEGG or MetaCyc, so a group may be only a fragment of its pathway.

- NAD + Phosphate + Glyceraldehyde3-phosphate <=> NADH + H+ + 1,3-Bisphospho-D-glycerate in the cytosol. D-Glyceraldehyde-3-phosphate:NAD+ oxidoreductase(phosphorylating) (EC 1.2.1.12, 1.2.1.59), encoded by RGI145_RS07075. KEGG R01061.
- ATP + 3-Phosphoglycerate <=> ADP + 1,3-Bisphospho-D-glycerate in the cytosol. ATP:3-phospho-D-glycerate 1-phosphotransferase (EC 2.7.2.3), encoded by RGI145_RS07065. KEGG R01512.
- H2O + 1,3-Bisphospho-D-glycerate => Phosphate + H+ + 3-Phosphoglycerate in the cytosol. 3-Phospho-D-glyceroyl phosphate phosphohydrolase (EC 3.6.1.7), encoded by RGI145_RS05680. KEGG R01515.
- 2-Phospho-D-glycerate <=> 3-Phosphoglycerate in the cytosol. 2-Phospho-D-glycerate 2,3-phosphomutase (EC 5.4.2.1, 5.4.2.11, 5.4.2.12), encoded by RGI145_RS02660. KEGG R01518.
- NAD + L-Lactate <=> NADH + Pyruvate + H+ in the cytosol. (S)-Lactate:NAD+ oxidoreductase (EC 1.1.1.27), encoded by RGI145_RS05660 and RGI145_RS15625 and RGI145_RS16880 and RGI145_RS24045. KEGG R00703.
- ATP + Pyruvate <=> ADP + Phosphoenolpyruvate + H+ in the cytosol. ATP:pyruvate 2-O-phosphotransferase (EC 2.7.1.40), encoded by RGI145_RS06440. KEGG R00200.
- 2-Phospho-D-glycerate <=> H2O + Phosphoenolpyruvate in the cytosol. 2-phospho-D-glycerate hydro-lyase (phosphoenolpyruvate-forming) (EC 4.2.1.11), encoded by RGI145_RS09095. KEGG R00658.
- Pyruvate + TPP + H+ => CO2 + 2-Hydroxyethyl-ThPP in the cytosol. pyruvate:thiamin diphosphate acetaldehydetransferase (decarboxylating) (EC 1.2.4.1, 2.2.1.6, 4.1.1.1), encoded by (RGI145_RS05465 and RGI145_RS05470 and RGI145_RS15840) or RGI145_RS19945 or (RGI145_RS09080 and RGI145_RS09085). KEGG R00014.
- Lipoamide + 2-Hydroxyethyl-ThPP <=> TPP + S-Acetyldihydrolipoamide in the cytosol. 2-(alpha-Hydroxyethyl)thiamine diphosphate:lipoamide (EC 1.2.4.1), encoded by RGI145_RS19945 or (RGI145_RS09080 and RGI145_RS09085). KEGG R03270.
- Acetyl-CoA + Dihydrolipoamide <=> CoA + S-Acetyldihydrolipoamide in the cytosol. acetyl-CoA:enzyme N6-(dihydrolipoyl)lysine S-acetyltransferase (EC 2.3.1.12), encoded by RGI145_RS09075. KEGG R02569.
- Glyceraldehyde3-phosphate <=> Glycerone-phosphate in the cytosol. D-glyceraldehyde-3-phosphate aldose-ketose-isomerase (EC 5.3.1.1), encoded by RGI145_RS09120. KEGG R01015.
- ADPglucose + glycogen(n-1) <=> ADP + Glycogen in the cytosol. glycogen synthase (ADPGlc) (EC 2.4.1.21), encoded by RGI145_RS15260.
- ATP + beta-D-Glucose <=> ADP + H+ + beta-D-Glucose 6-phosphate in the cytosol. ATP:beta-D-glucose 6-phosphotransferase (EC 2.7.1.1, 2.7.1.2), encoded by RGI145_RS15130. KEGG R01600.
- beta-D-Glucose 6-phosphate <=> D-fructose-6-phosphate in the cytosol. beta-D-Glucose 6-phosphate ketol-isomerase (EC 5.3.1.9), encoded by RGI145_RS16140. KEGG R03321.
- D-glucose-6-phosphate <=> beta-D-Glucose 6-phosphate in the cytosol. alpha-D-Glucose 6-phosphate ketol-isomerase (EC 5.1.3.15, 5.3.1.9), encoded by RGI145_RS16140. KEGG R02739.
- NAD + Ethanol <=> NADH + H+ + Acetaldehyde in the cytosol. Ethanol:NAD+ oxidoreductase (EC 1.1.1.1, 1.1.1.71), encoded by RGI145_RS07050 and RGI145_RS19145 and RGI145_RS05775 and RGI145_RS02310 and RGI145_RS16910 and RGI145_RS02785 and RGI145_RS16920. KEGG R00754.
- H2O + NAD + Acetaldehyde => NADH + Acetate + 2 H+ in the cytosol. Acetaldehyde:NAD+ oxidoreductase (EC 1.2.1.3, 1.2.1.5), encoded by RGI145_RS19140 and RGI145_RS04035 and RGI145_RS18990 and RGI145_RS21940 and RGI145_RS16385. KEGG R00710.
- ATP + CoA + Acetate <=> PPi + AMP + Acetyl-CoA + H+ in the cytosol. Acetate:CoA ligase (AMP-forming) (EC 6.2.1.1), encoded by RGI145_RS18195. KEGG R00235.

Genes: RGI145_RS19945, RGI145_RS09080, RGI145_RS09085, RGI145_RS06440, RGI145_RS07075, RGI145_RS19140, RGI145_RS04035, RGI145_RS18990, RGI145_RS21940, RGI145_RS16385, RGI145_RS16140, RGI145_RS05660, RGI145_RS15625, RGI145_RS16880, RGI145_RS24045, RGI145_RS09120, RGI145_RS15260, RGI145_RS09075, RGI145_RS15130, RGI145_RS07065, RGI145_RS02660, RGI145_RS05680, RGI145_RS07050, RGI145_RS19145, RGI145_RS05775, RGI145_RS02310, RGI145_RS16910, RGI145_RS02785, RGI145_RS16920, RGI145_RS05465, RGI145_RS05470, RGI145_RS15840, RGI145_RS09095, RGI145_RS18195

Subsystem: Glycolysis / Gluconeogenesis